Transport reactions in Homo sapiens (part 3 of 22)
Subsystem of Generic genome-scale metabolic model of Homo sapiens (QuantitativeBiology/ai-hackathon-humangem), a genome-scale metabolic model of Homo sapiens. It holds 4018 reactions and 538 genes.

- citrulline [cytosol] + Na+ [extracellular] + serine [extracellular] → citrulline [extracellular] + Na+ [cytosol] + serine [cytosol]. transport of citrulline and serine (cytosol to extracellular), encoded by SLC7A6. PMID 14770309, 14770310.
- citrulline [extracellular] + methionine [cytosol] → citrulline [cytosol] + methionine [extracellular]. transport of citrulline and methionine (cytosol to extracellular), encoded by SLC7A9 and SLC7A6 and SLC3A1. PMID 14770309, 14770310.
- citrulline [cytosol] + methionine [extracellular] + Na+ [extracellular] → citrulline [extracellular] + methionine [cytosol] + Na+ [cytosol]. transport of citrulline and methionine (cytosol to extracellular), encoded by SLC7A6. PMID 14770309, 14770310.
- citrulline [extracellular] + tryptophan [cytosol] → citrulline [cytosol] + tryptophan [extracellular]. transport of citrulline and tryptophan (cytosol to extracellular), encoded by SLC7A9 and SLC7A6 and SLC3A1. PMID 14770309, 14770310.
- citrulline [cytosol] + Na+ [extracellular] + phenylalanine [extracellular] → citrulline [extracellular] + Na+ [cytosol] + phenylalanine [cytosol]. transport of citrulline and phenylalanine (cytosol to extracellular), encoded by SLC7A6. PMID 14770309, 14770310.
- citrulline [extracellular] + phenylalanine [cytosol] → citrulline [cytosol] + phenylalanine [extracellular]. transport of citrulline and phenylalanine (cytosol to extracellular), encoded by SLC7A9 and SLC7A6 and SLC3A1. PMID 14770309, 14770310.
- citrulline [cytosol] + Na+ [extracellular] + tyrosine [extracellular] → citrulline [extracellular] + Na+ [cytosol] + tyrosine [cytosol]. transport of citrulline and tyrosine (cytosol to extracellular), encoded by SLC7A6. PMID 14770309, 14770310.
- citrulline [extracellular] + tyrosine [cytosol] → citrulline [cytosol] + tyrosine [extracellular]. transport of citrulline and tyrosine (cytosol to extracellular), encoded by SLC7A9 and SLC7A6 and SLC3A1. PMID 14770309, 14770310.
- citrulline [cytosol] + cysteine [extracellular] + Na+ [extracellular] → citrulline [extracellular] + cysteine [cytosol] + Na+ [cytosol]. transport of citrulline and cysteine (cytosol to extracellular), encoded by SLC7A6. PMID 14770309, 14770310.
- citrulline [extracellular] + cysteine [cytosol] → citrulline [cytosol] + cysteine [extracellular]. transport of citrulline and cysteine (cytosol to extracellular), encoded by SLC7A9 and SLC7A6 and SLC3A1. PMID 14770309, 14770310.
- citrulline [cytosol] + leucine [extracellular] + Na+ [extracellular] → citrulline [extracellular] + leucine [cytosol] + Na+ [cytosol]. transport of citrulline and leucine (cytosol to extracellular), no gene assigned. PMID 14770309, 14770310.
- citrulline [extracellular] + leucine [cytosol] → citrulline [cytosol] + leucine [extracellular]. transport of citrulline and leucine (cytosol to extracellular), encoded by SLC7A9 and SLC7A6 and SLC3A1. PMID 14770309, 14770310.
- citrulline [cytosol] + Na+ [extracellular] + proline [extracellular] → citrulline [extracellular] + Na+ [cytosol] + proline [cytosol]. transport of citrulline and proline (cytosol to extracellular), encoded by SLC7A6. PMID 14770309, 14770310.
- citrulline [extracellular] + proline [cytosol] → citrulline [cytosol] + proline [extracellular]. transport of citrulline and proline (cytosol to extracellular), encoded by SLC7A9 and SLC7A6 and SLC3A1. PMID 14770309, 14770310.
- citrulline [cytosol] + Na+ [extracellular] + threonine [extracellular] → citrulline [extracellular] + Na+ [cytosol] + threonine [cytosol]. transport of citrulline and threonine (cytosol to extracellular), encoded by SLC7A6. PMID 14770309, 14770310.
- asparagine [cytosol] + citrulline [extracellular] → asparagine [extracellular] + citrulline [cytosol]. transport of asparagine and citrulline (cytosol to extracellular), encoded by SLC7A9 and SLC7A6 and SLC3A1. PMID 14770309, 14770310.
- asparagine [extracellular] → asparagine [cytosol]. transport of asparagine (cytosol to extracellular), encoded by (SLC7A8 and SLC3A2) or SLC7A5 or SLC36A1 or SLC43A1 or SLC7A7. PMID 12930836, 16288981, 911815, 10049700, 10574970, 11389679, 11557028, 11564694, 12824232, 14574404.
- asparagine [cytosol] → asparagine [mitochondria]. transport of asparagine (cytosol to mitochondria), no gene assigned. PMID 11452978.
- asparagine [cytosol] + glycine [extracellular] ⇌ asparagine [extracellular] + glycine [cytosol]. transport of asparagine and glycine (cytosol to extracellular), no gene assigned. PMID 14770309, 14770310.
- asparagine [extracellular] + Na+ [extracellular] → asparagine [cytosol] + Na+ [cytosol]. transport of asparagine (cytosol to extracellular), encoded by SLC6A15 or SLC38A1 or SLC38A2 or SLC38A4. PMID 12845534, 10823827, 11452978, 15632147.
- asparagine [cytosol] + glutamine [extracellular] ⇌ asparagine [extracellular] + glutamine [cytosol]. transport of asparagine and glutamine (cytosol to extracellular), encoded by SLC7A5. PMID 14770309, 14770310.
- asparagine [extracellular] + H+ [cytosol] + 2 Na+ [extracellular] → asparagine [cytosol] + H+ [extracellular] + 2 Na+ [cytosol]. transport of asparagine (cytosol to extracellular), encoded by SLC38A5 or SLC38A3.
- asparagine [cytosol] + serine [extracellular] ⇌ asparagine [extracellular] + serine [cytosol]. transport of asparagine and serine (cytosol to extracellular), encoded by SLC7A5. PMID 14770309, 14770310.
- asparagine [cytosol] + methionine [extracellular] ⇌ asparagine [extracellular] + methionine [cytosol]. transport of asparagine and methionine (cytosol to extracellular), encoded by SLC7A5. PMID 14770309, 14770310.
- asparagine [cytosol] + tryptophan [extracellular] ⇌ asparagine [extracellular] + tryptophan [cytosol]. transport of asparagine and tryptophan (cytosol to extracellular), encoded by SLC7A5. PMID 14770309, 14770310.
- asparagine [cytosol] + phenylalanine [extracellular] ⇌ asparagine [extracellular] + phenylalanine [cytosol]. transport of asparagine and phenylalanine (cytosol to extracellular), encoded by SLC7A5. PMID 14770309, 14770310.
- asparagine [cytosol] + tyrosine [extracellular] ⇌ asparagine [extracellular] + tyrosine [cytosol]. transport of asparagine and tyrosine (cytosol to extracellular), encoded by SLC7A5. PMID 14770309, 14770310.
- asparagine [cytosol] + cysteine [extracellular] ⇌ asparagine [extracellular] + cysteine [cytosol]. transport of asparagine and cysteine (cytosol to extracellular), encoded by SLC7A5. PMID 14770309, 14770310.
- asparagine [cytosol] + leucine [extracellular] ⇌ asparagine [extracellular] + leucine [cytosol]. transport of asparagine and leucine (cytosol to extracellular), encoded by SLC7A5. PMID 14770309, 14770310.
- asparagine [cytosol] + proline [extracellular] ⇌ asparagine [extracellular] + proline [cytosol]. transport of asparagine and proline (cytosol to extracellular), encoded by SLC7A5. PMID 14770309, 14770310.
- asparagine [cytosol] + valine [extracellular] ⇌ asparagine [extracellular] + valine [cytosol]. transport of asparagine and valine (cytosol to extracellular), encoded by SLC7A5. PMID 14770309, 14770310.
- asparagine [cytosol] + threonine [extracellular] ⇌ asparagine [extracellular] + threonine [cytosol]. transport of asparagine and threonine (cytosol to extracellular), encoded by SLC7A5. PMID 14770309, 14770310.
- asparagine [cytosol] + homoserine [extracellular] ⇌ asparagine [extracellular] + homoserine [cytosol]. transport of asparagine and homoserine (cytosol to extracellular), encoded by SLC7A5. PMID 14770309, 14770310.
- asparagine [cytosol] + isoleucine [extracellular] ⇌ asparagine [extracellular] + isoleucine [cytosol]. transport of asparagine and isoleucine (cytosol to extracellular), encoded by SLC7A5. PMID 14770309, 14770310.
- asparagine [extracellular] + glycine [cytosol] + Na+ [extracellular] → asparagine [cytosol] + glycine [extracellular] + Na+ [cytosol]. transport of asparagine and glycine (cytosol to extracellular), encoded by SLC7A6. PMID 14770309, 14770310.
- asparagine [cytosol] + glycine [extracellular] + Na+ [extracellular] → asparagine [extracellular] + glycine [cytosol] + Na+ [cytosol]. transport of asparagine and glycine (cytosol to extracellular), no gene assigned. PMID 14770309, 14770310.
- asparagine [extracellular] + glutamine [cytosol] + Na+ [extracellular] → asparagine [cytosol] + glutamine [extracellular] + Na+ [cytosol]. transport of asparagine and glutamine (cytosol to extracellular), encoded by SLC1A5. PMID 14770309, 14770310.
- asparagine [cytosol] + glutamine [extracellular] + Na+ [extracellular] → asparagine [extracellular] + glutamine [cytosol] + Na+ [cytosol]. transport of asparagine and glutamine (cytosol to extracellular), encoded by SLC1A5. PMID 14770309, 14770310.
- asparagine [extracellular] + Na+ [extracellular] + serine [cytosol] → asparagine [cytosol] + Na+ [cytosol] + serine [extracellular]. transport of asparagine and serine (cytosol to extracellular), encoded by SLC7A6 or SLC1A5. PMID 14770309, 14770310.
- asparagine [cytosol] + Na+ [extracellular] + serine [extracellular] → asparagine [extracellular] + Na+ [cytosol] + serine [cytosol]. transport of asparagine and serine (cytosol to extracellular), encoded by SLC1A5. PMID 14770309, 14770310.
- asparagine [extracellular] + cysteine [cytosol] + Na+ [extracellular] → asparagine [cytosol] + cysteine [extracellular] + Na+ [cytosol]. transport of asparagine and cysteine (cytosol to extracellular), encoded by SLC1A5. PMID 14770309, 14770310.
- asparagine [cytosol] + methionine [extracellular] + Na+ [extracellular] → asparagine [extracellular] + methionine [cytosol] + Na+ [cytosol]. transport of asparagine and methionine (cytosol to extracellular), encoded by SLC7A6 or SLC7A5. PMID 14770309, 14770310.
- asparagine [extracellular] + Na+ [extracellular] + proline [cytosol] → asparagine [cytosol] + Na+ [cytosol] + proline [extracellular]. transport of asparagine and proline (cytosol to extracellular), no gene assigned. PMID 14770309, 14770310.
- asparagine [cytosol] + Na+ [extracellular] + tryptophan [extracellular] → asparagine [extracellular] + Na+ [cytosol] + tryptophan [cytosol]. transport of asparagine and tryptophan (cytosol to extracellular), encoded by SLC7A5. PMID 14770309, 14770310.
- asparagine [extracellular] + Na+ [extracellular] + valine [cytosol] → asparagine [cytosol] + Na+ [cytosol] + valine [extracellular]. transport of asparagine and valine (cytosol to extracellular), no gene assigned. PMID 14770309, 14770310.
- asparagine [cytosol] + Na+ [extracellular] + phenylalanine [extracellular] → asparagine [extracellular] + Na+ [cytosol] + phenylalanine [cytosol]. transport of asparagine and phenylalanine (cytosol to extracellular), encoded by SLC7A6. PMID 14770309, 14770310.
- asparagine [extracellular] + Na+ [extracellular] + threonine [cytosol] → asparagine [cytosol] + Na+ [cytosol] + threonine [extracellular]. transport of asparagine and threonine (cytosol to extracellular), encoded by SLC7A6 or SLC1A5. PMID 14770309, 14770310.
- asparagine [cytosol] + Na+ [extracellular] + tyrosine [extracellular] → asparagine [extracellular] + Na+ [cytosol] + tyrosine [cytosol]. transport of asparagine and tyrosine (cytosol to extracellular), encoded by SLC7A6. PMID 14770309, 14770310.
- asparagine [extracellular] + homoserine [cytosol] + Na+ [extracellular] → asparagine [cytosol] + homoserine [extracellular] + Na+ [cytosol]. transport of asparagine and homoserine (cytosol to extracellular), no gene assigned. PMID 14770309, 14770310.
- asparagine [cytosol] + cysteine [extracellular] + Na+ [extracellular] → asparagine [extracellular] + cysteine [cytosol] + Na+ [cytosol]. transport of asparagine and cysteine (cytosol to extracellular), encoded by SLC1A5 or SLC1A4. PMID 14770309, 14770310.
- asparagine [extracellular] + isoleucine [cytosol] + Na+ [extracellular] → asparagine [cytosol] + isoleucine [extracellular] + Na+ [cytosol]. transport of asparagine and isoleucine (cytosol to extracellular), no gene assigned. PMID 14770309, 14770310.
- asparagine [cytosol] + leucine [extracellular] + Na+ [extracellular] → asparagine [extracellular] + leucine [cytosol] + Na+ [cytosol]. transport of asparagine and leucine (cytosol to extracellular), encoded by SLC7A6. PMID 14770309, 14770310.
- asparagine [extracellular] + lysine [cytosol] + Na+ [extracellular] → asparagine [cytosol] + lysine [extracellular] + Na+ [cytosol]. transport of asparagine and lysine (cytosol to extracellular), encoded by SLC7A6. PMID 14770309, 14770310.
- asparagine [cytosol] + Na+ [extracellular] + proline [extracellular] → asparagine [extracellular] + Na+ [cytosol] + proline [cytosol]. transport of asparagine and proline (cytosol to extracellular), no gene assigned. PMID 14770309, 14770310.
- asparagine [extracellular] + Na+ [extracellular] + ornithine [cytosol] → asparagine [cytosol] + Na+ [cytosol] + ornithine [extracellular]. transport of asparagine and ornithine (cytosol to extracellular), encoded by SLC7A6. PMID 14770309, 14770310.
- asparagine [cytosol] + Na+ [extracellular] + valine [extracellular] → asparagine [extracellular] + Na+ [cytosol] + valine [cytosol]. transport of asparagine and valine (cytosol to extracellular), no gene assigned. PMID 14770309, 14770310.
- asparagine [extracellular] + histidine [cytosol] + Na+ [extracellular] → asparagine [cytosol] + histidine [extracellular] + Na+ [cytosol]. transport of asparagine and histidine (cytosol to extracellular), encoded by SLC7A6. PMID 14770309, 14770310.
- asparagine [cytosol] + Na+ [extracellular] + threonine [extracellular] → asparagine [extracellular] + Na+ [cytosol] + threonine [cytosol]. transport of asparagine and threonine (cytosol to extracellular), encoded by SLC1A5. PMID 14770309, 14770310.
- asparagine [extracellular] + H+ [cytosol] + Na+ [extracellular] → asparagine [cytosol] + H+ [extracellular] + Na+ [cytosol]. transport of asparagine (cytosol to extracellular), encoded by SLC38A5 or SLC38A1 or SLC38A2 or SLC38A4. PMID 12845534.
- asparagine [cytosol] + homoserine [extracellular] + Na+ [extracellular] → asparagine [extracellular] + homoserine [cytosol] + Na+ [cytosol]. transport of asparagine and homoserine (cytosol to extracellular), no gene assigned. PMID 14770309, 14770310.
- asparagine [extracellular] + chloride [extracellular] + 2 Na+ [extracellular] → asparagine [cytosol] + chloride [cytosol] + 2 Na+ [cytosol]. Transport of L-Asparagine by Atb0 Transporter, encoded by SLC6A14. PMID 18195088.
- asparagine [cytosol] + isoleucine [extracellular] + Na+ [extracellular] → asparagine [extracellular] + isoleucine [cytosol] + Na+ [cytosol]. transport of asparagine and isoleucine (cytosol to extracellular), encoded by SLC7A6. PMID 14770309, 14770310.
- asparagine [extracellular] + chloride [extracellular] + Na+ [extracellular] → asparagine [cytosol] + chloride [cytosol] + Na+ [cytosol]. Asparagine Transport by B0At3, encoded by CLTRN and SLC6A18.
- asparagine [cytosol] + lysine [extracellular] → asparagine [extracellular] + lysine [cytosol]. transport of asparagine and lysine (cytosol to extracellular), encoded by SLC7A9 and SLC7A6 and SLC3A1. PMID 14770309, 14770310.
- lysine [cytosol] + ornithine [extracellular] ⇌ lysine [extracellular] + ornithine [cytosol]. transport of lysine and ornithine (cytosol to extracellular), encoded by SLC7A6 or SLC7A5. PMID 14770309, 14770310.
- lysine [extracellular] → lysine [cytosol]. transport of lysine (cytosol to extracellular), encoded by SLC7A2 or SLC7A1 or SLC7A3. PMID 17466261, 7718542, 10049700, 10072483, 10391915, 10574970, 11004451, 11311135, 11389679, 11557028, 11564694, 11742812, 11827462, 12117417, 12824232, 14574404, 14770310, 7690540, 9751058, 9759917, 12883891, 16288981, 1904693, 4424190, 6432599, 9868191, 15465786, 16082501.
- glycine [extracellular] + lysine [cytosol] + Na+ [extracellular] → glycine [cytosol] + lysine [extracellular] + Na+ [cytosol]. transport of glycine and lysine (cytosol to extracellular), encoded by SLC7A6. PMID 14770309, 14770310.
- glutamine [cytosol] + glycine [extracellular] ⇌ glutamine [extracellular] + glycine [cytosol]. transport of glutamine and glycine (cytosol to extracellular), encoded by SLC7A5. PMID 14770309, 14770310.
- glutamine [cytosol] ⇌ glutamine [extracellular]. transport of glutamine (cytosol to extracellular), encoded by (SLC7A8 and SLC3A2) or SLC7A5 or SLC36A1 or SLC43A1 or SLC7A7. PMID 12930836, 16288981, 911815, 10049700, 10574970, 11389679, 11557028, 11564694, 12824232, 14574404.
- glutamine [extracellular] + Na+ [extracellular] → glutamine [cytosol] + Na+ [cytosol]. transport of glutamine (cytosol to extracellular), encoded by SLC6A15 or SLC1A5 or SLC38A1 or SLC38A2 or SLC38A4 or SLC6A19. PMID 12845534, 10823827, 11452978, 15632147.
- glutamine [cytosol] → glutamine [mitochondria]. L-Glutamine Transport via Electroneutral Transporter, no gene assigned.
- glutamine [mitochondria] + H+ [inner mitochondria] → glutamine [cytosol] + H+ [mitochondria]. transport of glutamine (cytosol to mitochondria), no gene assigned.
- glutamine [cytosol] + H+ [inner mitochondria] → glutamine [mitochondria] + H+ [mitochondria]. transport of glutamine (cytosol to mitochondria), no gene assigned. PMID 11004451, 2015813.
- glutamine [cytosol] + serine [extracellular] ⇌ glutamine [extracellular] + serine [cytosol]. transport of glutamine and serine (cytosol to extracellular), encoded by SLC7A5 or SLC7A10 or SLC3A2. PMID 14770309, 14770310.
- glutamine [cytosol] + methionine [extracellular] ⇌ glutamine [extracellular] + methionine [cytosol]. transport of glutamine and methionine (cytosol to extracellular), encoded by SLC7A5. PMID 14770309, 14770310.
- glutamine [cytosol] + tryptophan [extracellular] ⇌ glutamine [extracellular] + tryptophan [cytosol]. transport of glutamine and tryptophan (cytosol to extracellular), encoded by SLC7A5. PMID 14770309, 14770310.
- glutamine [cytosol] + phenylalanine [extracellular] ⇌ glutamine [extracellular] + phenylalanine [cytosol]. transport of glutamine and phenylalanine (cytosol to extracellular), encoded by SLC7A5. PMID 14770309, 14770310.
- glutamine [cytosol] + tyrosine [extracellular] ⇌ glutamine [extracellular] + tyrosine [cytosol]. transport of glutamine and tyrosine (cytosol to extracellular), encoded by SLC7A5. PMID 14770309, 14770310.
- cysteine [cytosol] + glutamine [extracellular] ⇌ cysteine [extracellular] + glutamine [cytosol]. transport of cysteine and glutamine (cytosol to extracellular), encoded by (SLC7A10 and SLC3A2) or (SLC7A5 and SLC3A2). PMID 14770309, 14770310.
- cysteine [extracellular] → cysteine [cytosol]. transport of cysteine (cytosol to extracellular), encoded by (SLC7A8 and SLC3A2) or SLC7A5 or SLC7A10 or SLC43A1 or SLC7A7 or SLC7A3. PMID 12930836, 16288981, 911815, 10049700, 10574970, 11389679, 11557028, 11564694, 12824232, 14574404.
- cysteine [cytosol] → cysteine [mitochondria]. transport of cysteine (cytosol to mitochondria), no gene assigned. PMID 911815, 12930836, 16288981.
- cysteine [cytosol] + glycine [extracellular] ⇌ cysteine [extracellular] + glycine [cytosol]. transport of cysteine and glycine (cytosol to extracellular), encoded by (SLC7A8 and SLC3A2) or SLC7A5. PMID 14770309, 14770310.
- cysteine [cytosol] + serine [extracellular] ⇌ cysteine [extracellular] + serine [cytosol]. transport of cysteine and serine (cytosol to extracellular), encoded by SLC7A5. PMID 14770309, 14770310.
- cysteine [cytosol] + methionine [extracellular] ⇌ cysteine [extracellular] + methionine [cytosol]. transport of cysteine and methionine (cytosol to extracellular), encoded by SLC7A5. PMID 14770309, 14770310.
- cysteine [cytosol] + tryptophan [extracellular] ⇌ cysteine [extracellular] + tryptophan [cytosol]. transport of cysteine and tryptophan (cytosol to extracellular), encoded by SLC7A5. PMID 14770309, 14770310.
- cysteine [cytosol] + phenylalanine [extracellular] ⇌ cysteine [extracellular] + phenylalanine [cytosol]. transport of cysteine and phenylalanine (cytosol to extracellular), encoded by SLC7A5. PMID 14770309, 14770310.
- cysteine [cytosol] + tyrosine [extracellular] ⇌ cysteine [extracellular] + tyrosine [cytosol]. transport of cysteine and tyrosine (cytosol to extracellular), encoded by SLC7A5. PMID 14770309, 14770310.
- cysteine [extracellular] + leucine [cytosol] → cysteine [cytosol] + leucine [extracellular]. transport of cysteine and leucine (cytosol to extracellular), encoded by SLC7A9 and SLC3A1. PMID 14770309, 14770310.
- cysteine [cytosol] + proline [extracellular] ⇌ cysteine [extracellular] + proline [cytosol]. transport of cysteine and proline (cytosol to extracellular), encoded by SLC7A5. PMID 14770309, 14770310.
- cysteine [cytosol] + valine [extracellular] ⇌ cysteine [extracellular] + valine [cytosol]. transport of cysteine and valine (cytosol to extracellular), encoded by SLC7A5. PMID 14770309, 14770310.
- cysteine [cytosol] + threonine [extracellular] ⇌ cysteine [extracellular] + threonine [cytosol]. transport of cysteine and threonine (cytosol to extracellular), encoded by SLC7A5. PMID 14770309, 14770310.
- cysteine [cytosol] + homoserine [extracellular] ⇌ cysteine [extracellular] + homoserine [cytosol]. transport of cysteine and homoserine (cytosol to extracellular), encoded by SLC7A5. PMID 14770309, 14770310.
- cysteine [cytosol] + isoleucine [extracellular] ⇌ cysteine [extracellular] + isoleucine [cytosol]. transport of cysteine and isoleucine (cytosol to extracellular), encoded by SLC7A5. PMID 14770309, 14770310.
- cysteine [extracellular] + glycine [cytosol] + Na+ [extracellular] → cysteine [cytosol] + glycine [extracellular] + Na+ [cytosol]. transport of cysteine and glycine (cytosol to extracellular), encoded by SLC7A6. PMID 14770309, 14770310.
- cysteine [cytosol] + glycine [extracellular] + Na+ [extracellular] → cysteine [extracellular] + glycine [cytosol] + Na+ [cytosol]. transport of cysteine and glycine (cytosol to extracellular), encoded by SLC7A6 or SLC7A5. PMID 14770309, 14770310.
- cysteine [extracellular] + glutamine [cytosol] + Na+ [extracellular] → cysteine [cytosol] + glutamine [extracellular] + Na+ [cytosol]. transport of cysteine and glutamine (cytosol to extracellular), encoded by SLC7A6 or SLC1A5 or SLC1A4. PMID 14770309, 14770310.
- cysteine [cytosol] + glutamine [extracellular] + Na+ [extracellular] → cysteine [extracellular] + glutamine [cytosol] + Na+ [cytosol]. transport of cysteine and glutamine (cytosol to extracellular), encoded by SLC7A6 or SLC1A5. PMID 14770309, 14770310.
- cysteine [extracellular] + Na+ [extracellular] + serine [cytosol] → cysteine [cytosol] + Na+ [cytosol] + serine [extracellular]. transport of cysteine and serine (cytosol to extracellular), encoded by SLC1A5 or SLC1A4. PMID 14770309, 14770310.
- cysteine [cytosol] + Na+ [extracellular] + serine [extracellular] → cysteine [extracellular] + Na+ [cytosol] + serine [cytosol]. transport of cysteine and serine (cytosol to extracellular), encoded by SLC7A6 or SLC1A5 or SLC1A4. PMID 14770309, 14770310.
- cysteine [extracellular] + methionine [cytosol] + Na+ [extracellular] → cysteine [cytosol] + methionine [extracellular] + Na+ [cytosol]. transport of cysteine and methionine (cytosol to extracellular), encoded by SLC7A6. PMID 14770309, 14770310.
- cysteine [cytosol] + methionine [extracellular] + Na+ [extracellular] → cysteine [extracellular] + methionine [cytosol] + Na+ [cytosol]. transport of cysteine and methionine (cytosol to extracellular), encoded by SLC7A5. PMID 14770309, 14770310.
- cysteine [extracellular] + Na+ [extracellular] + tryptophan [cytosol] → cysteine [cytosol] + Na+ [cytosol] + tryptophan [extracellular]. transport of cysteine and tryptophan (cytosol to extracellular), encoded by SLC7A6. PMID 14770309, 14770310.
- cysteine [cytosol] + Na+ [extracellular] + tryptophan [extracellular] → cysteine [extracellular] + Na+ [cytosol] + tryptophan [cytosol]. transport of cysteine and tryptophan (cytosol to extracellular), encoded by SLC7A5. PMID 14770309, 14770310.
- cysteine [extracellular] + Na+ [extracellular] + phenylalanine [cytosol] → cysteine [cytosol] + Na+ [cytosol] + phenylalanine [extracellular]. transport of cysteine and phenylalanine (cytosol to extracellular), no gene assigned. PMID 14770309, 14770310.
- cysteine [cytosol] + Na+ [extracellular] + phenylalanine [extracellular] → cysteine [extracellular] + Na+ [cytosol] + phenylalanine [cytosol]. transport of cysteine and phenylalanine (cytosol to extracellular), no gene assigned. PMID 14770309, 14770310.
- cysteine [extracellular] + Na+ [extracellular] + tyrosine [cytosol] → cysteine [cytosol] + Na+ [cytosol] + tyrosine [extracellular]. transport of cysteine and tyrosine (cytosol to extracellular), no gene assigned. PMID 14770309, 14770310.
- cysteine [cytosol] + Na+ [extracellular] + tyrosine [extracellular] → cysteine [extracellular] + Na+ [cytosol] + tyrosine [cytosol]. transport of cysteine and tyrosine (cytosol to extracellular), encoded by SLC7A6. PMID 14770309, 14770310.
- cysteine [extracellular] + leucine [cytosol] + Na+ [extracellular] → cysteine [cytosol] + leucine [extracellular] + Na+ [cytosol]. transport of cysteine and leucine (cytosol to extracellular), encoded by SLC7A6. PMID 14770309, 14770310.
- cysteine [cytosol] + leucine [extracellular] + Na+ [extracellular] → cysteine [extracellular] + leucine [cytosol] + Na+ [cytosol]. transport of cysteine and leucine (cytosol to extracellular), encoded by SLC7A6. PMID 14770309, 14770310.
- cysteine [extracellular] + Na+ [extracellular] + proline [cytosol] → cysteine [cytosol] + Na+ [cytosol] + proline [extracellular]. transport of cysteine and proline (cytosol to extracellular), encoded by SLC7A6. PMID 14770309, 14770310.
- cysteine [cytosol] + Na+ [extracellular] + threonine [extracellular] → cysteine [extracellular] + Na+ [cytosol] + threonine [cytosol]. transport of cysteine and threonine (cytosol to extracellular), encoded by SLC1A5 or SLC1A4. PMID 14770309, 14770310.
- cysteine [extracellular] + Na+ [extracellular] + valine [cytosol] → cysteine [cytosol] + Na+ [cytosol] + valine [extracellular]. transport of cysteine and valine (cytosol to extracellular), no gene assigned. PMID 14770309, 14770310.
- cysteine [cytosol] + isoleucine [extracellular] + Na+ [extracellular] → cysteine [extracellular] + isoleucine [cytosol] + Na+ [cytosol]. transport of cysteine and isoleucine (cytosol to extracellular), encoded by SLC7A6. PMID 14770309, 14770310.
- cysteine [extracellular] + Na+ [extracellular] + threonine [cytosol] → cysteine [cytosol] + Na+ [cytosol] + threonine [extracellular]. transport of cysteine and threonine (cytosol to extracellular), encoded by SLC1A5 or SLC1A4. PMID 14770309, 14770310.
- cysteine [cytosol] + lysine [extracellular] → cysteine [extracellular] + lysine [cytosol]. transport of cysteine and lysine (cytosol to extracellular), encoded by SLC7A9 and SLC7A6 and SLC3A1. PMID 14770309, 14770310.
- cysteine [extracellular] + homoserine [cytosol] + Na+ [extracellular] → cysteine [cytosol] + homoserine [extracellular] + Na+ [cytosol]. transport of cysteine and homoserine (cytosol to extracellular), no gene assigned. PMID 14770309, 14770310.
- cysteine [cytosol] + ornithine [extracellular] → cysteine [extracellular] + ornithine [cytosol]. transport of cysteine and ornithine (cytosol to extracellular), encoded by SLC7A9 and SLC7A6 and SLC3A1. PMID 14770309, 14770310.
- cysteine [extracellular] + isoleucine [cytosol] + Na+ [extracellular] → cysteine [cytosol] + isoleucine [extracellular] + Na+ [cytosol]. transport of cysteine and isoleucine (cytosol to extracellular), encoded by SLC7A6. PMID 14770309, 14770310.
- cysteine [cytosol] + histidine [extracellular] → cysteine [extracellular] + histidine [cytosol]. transport of cysteine and histidine (cytosol to extracellular), encoded by SLC7A9 and SLC7A6 and SLC3A1. PMID 14770309, 14770310.
- cysteine [extracellular] + lysine [cytosol] + Na+ [extracellular] → cysteine [cytosol] + lysine [extracellular] + Na+ [cytosol]. transport of cysteine and lysine (cytosol to extracellular), encoded by SLC7A6. PMID 14770309, 14770310.
- cysteine [extracellular] + H+ [cytosol] + Na+ [extracellular] ⇌ cysteine [cytosol] + H+ [extracellular] + Na+ [cytosol]. transport of cysteine (cytosol to extracellular), encoded by SLC38A5. PMID 12845534, 4652039, 18195088.
- glycine [cytosol] + lysine [extracellular] → glycine [extracellular] + lysine [cytosol]. transport of glycine and lysine (cytosol to extracellular), encoded by SLC7A9 and SLC7A6 and SLC3A1. PMID 14770309, 14770310.
- glycine [extracellular] → glycine [cytosol]. transport of glycine (cytosol to extracellular), encoded by (SLC7A8 and SLC3A2) or SLC7A5 or SLC36A1 or SLC7A10 or SLC43A1 or SLC6A18. PMID 12930836, 16288981, 911815, 10049700, 10574970, 11389679, 11557028, 11564694, 12824232, 14574404.
- glycine [cytosol] + serine [extracellular] ⇌ glycine [extracellular] + serine [cytosol]. transport of glycine and serine (cytosol to extracellular), encoded by SLC7A5 or SLC7A10 or SLC3A2. PMID 14770309, 14770310.
- glycine [extracellular] + Na+ [extracellular] → glycine [cytosol] + Na+ [cytosol]. transport of glycine (cytosol to extracellular), encoded by SLC38A1 or SLC38A2 or SLC38A4 or SLC6A19. PMID 12845534, 10823827, 11452978, 15632147.
- glycine [cytosol] + methionine [extracellular] ⇌ glycine [extracellular] + methionine [cytosol]. transport of glycine and methionine (cytosol to extracellular), encoded by SLC7A5. PMID 14770309, 14770310.
- chloride [extracellular] + glycine [extracellular] + 3 Na+ [extracellular] → chloride [cytosol] + glycine [cytosol] + 3 Na+ [cytosol]. transport of chloride and glycine (cytosol to extracellular), encoded by SLC6A5.
- glycine [cytosol] + tryptophan [extracellular] ⇌ glycine [extracellular] + tryptophan [cytosol]. transport of glycine and tryptophan (cytosol to extracellular), encoded by SLC7A5. PMID 14770309, 14770310.
- glycine [cytosol] + phenylalanine [extracellular] ⇌ glycine [extracellular] + phenylalanine [cytosol]. transport of glycine and phenylalanine (cytosol to extracellular), encoded by SLC7A5. PMID 14770309, 14770310.
- glycine [cytosol] + tyrosine [extracellular] ⇌ glycine [extracellular] + tyrosine [cytosol]. transport of glycine and tyrosine (cytosol to extracellular), encoded by SLC7A5. PMID 14770309, 14770310.
- glycine [cytosol] + leucine [extracellular] ⇌ glycine [extracellular] + leucine [cytosol]. transport of glycine and leucine (cytosol to extracellular), encoded by SLC7A5. PMID 14770309, 14770310.
- glycine [cytosol] + valine [extracellular] ⇌ glycine [extracellular] + valine [cytosol]. transport of glycine and valine (cytosol to extracellular), encoded by SLC7A5. PMID 14770309, 14770310.
- glycine [cytosol] + threonine [extracellular] ⇌ glycine [extracellular] + threonine [cytosol]. transport of glycine and threonine (cytosol to extracellular), encoded by SLC7A5 or SLC7A10 or SLC3A2. PMID 14770309, 14770310.
- glycine [cytosol] + homoserine [extracellular] ⇌ glycine [extracellular] + homoserine [cytosol]. transport of glycine and homoserine (cytosol to extracellular), encoded by SLC7A5. PMID 14770309, 14770310.
- glycine [cytosol] + isoleucine [extracellular] ⇌ glycine [extracellular] + isoleucine [cytosol]. transport of glycine and isoleucine (cytosol to extracellular), encoded by SLC7A5. PMID 14770309, 14770310.
- glutamine [cytosol] + glycine [extracellular] + Na+ [extracellular] → glutamine [extracellular] + glycine [cytosol] + Na+ [cytosol]. transport of glutamine and glycine (cytosol to extracellular), encoded by SLC7A6. PMID 14770309, 14770310.
- glutamine [cytosol] + leucine [extracellular] ⇌ glutamine [extracellular] + leucine [cytosol]. transport of glutamine and leucine (cytosol to extracellular), encoded by SLC7A5. PMID 14770309, 14770310.
- glutamine [cytosol] + proline [extracellular] ⇌ glutamine [extracellular] + proline [cytosol]. transport of glutamine and proline (cytosol to extracellular), encoded by SLC7A5. PMID 14770309, 14770310.
- glutamine [cytosol] + valine [extracellular] ⇌ glutamine [extracellular] + valine [cytosol]. transport of glutamine and valine (cytosol to extracellular), encoded by SLC7A5. PMID 14770309, 14770310.
- glutamine [cytosol] + threonine [extracellular] ⇌ glutamine [extracellular] + threonine [cytosol]. transport of glutamine and threonine (cytosol to extracellular), encoded by SLC7A5 or SLC7A10 or SLC3A2. PMID 14770309, 14770310.
- glutamine [cytosol] + homoserine [extracellular] ⇌ glutamine [extracellular] + homoserine [cytosol]. transport of glutamine and homoserine (cytosol to extracellular), encoded by SLC7A5. PMID 14770309, 14770310.
- glutamine [cytosol] + isoleucine [extracellular] ⇌ glutamine [extracellular] + isoleucine [cytosol]. transport of glutamine and isoleucine (cytosol to extracellular), encoded by SLC7A5. PMID 14770309, 14770310.
- glutamine [extracellular] + glycine [cytosol] + Na+ [extracellular] → glutamine [cytosol] + glycine [extracellular] + Na+ [cytosol]. transport of glutamine and glycine (cytosol to extracellular), encoded by SLC7A5. PMID 14770309, 14770310.
- glutamine [cytosol] + Na+ [extracellular] + serine [extracellular] → glutamine [extracellular] + Na+ [cytosol] + serine [cytosol]. transport of glutamine and serine (cytosol to extracellular), encoded by SLC1A5. PMID 14770309, 14770310.
- glutamine [extracellular] + Na+ [extracellular] + serine [cytosol] → glutamine [cytosol] + Na+ [cytosol] + serine [extracellular]. transport of glutamine and serine (cytosol to extracellular), encoded by SLC7A6 or SLC1A5. PMID 14770309, 14770310.
- glutamine [cytosol] + methionine [extracellular] + Na+ [extracellular] → glutamine [extracellular] + methionine [cytosol] + Na+ [cytosol]. transport of glutamine and methionine (cytosol to extracellular), encoded by SLC7A5. PMID 14770309, 14770310.
- glutamine [extracellular] + methionine [cytosol] + Na+ [extracellular] → glutamine [cytosol] + methionine [extracellular] + Na+ [cytosol]. transport of glutamine and methionine (cytosol to extracellular), encoded by SLC7A6 or SLC7A5. PMID 14770309, 14770310.
- glutamine [cytosol] + Na+ [extracellular] + tryptophan [extracellular] → glutamine [extracellular] + Na+ [cytosol] + tryptophan [cytosol]. transport of glutamine and tryptophan (cytosol to extracellular), encoded by SLC7A6 or SLC7A5. PMID 14770309, 14770310.
- glutamine [extracellular] + Na+ [extracellular] + tryptophan [cytosol] → glutamine [cytosol] + Na+ [cytosol] + tryptophan [extracellular]. transport of glutamine and tryptophan (cytosol to extracellular), encoded by SLC7A6 or SLC7A5. PMID 14770309, 14770310.
- glutamine [cytosol] + Na+ [extracellular] + phenylalanine [extracellular] → glutamine [extracellular] + Na+ [cytosol] + phenylalanine [cytosol]. transport of glutamine and phenylalanine (cytosol to extracellular), encoded by SLC7A6. PMID 14770309, 14770310.
- glutamine [extracellular] + Na+ [extracellular] + phenylalanine [cytosol] → glutamine [cytosol] + Na+ [cytosol] + phenylalanine [extracellular]. transport of glutamine and phenylalanine (cytosol to extracellular), encoded by SLC7A5. PMID 14770309, 14770310.
- glutamine [cytosol] + Na+ [extracellular] + tyrosine [extracellular] → glutamine [extracellular] + Na+ [cytosol] + tyrosine [cytosol]. transport of glutamine and tyrosine (cytosol to extracellular), encoded by SLC7A6. PMID 14770309, 14770310.
- glutamine [extracellular] + Na+ [extracellular] + tyrosine [cytosol] → glutamine [cytosol] + Na+ [cytosol] + tyrosine [extracellular]. transport of glutamine and tyrosine (cytosol to extracellular), encoded by SLC7A6 or SLC7A5. PMID 14770309, 14770310.
- glutamine [cytosol] + leucine [extracellular] + Na+ [extracellular] → glutamine [extracellular] + leucine [cytosol] + Na+ [cytosol]. transport of glutamine and leucine (cytosol to extracellular), encoded by SLC7A6. PMID 14770309, 14770310.
- glutamine [extracellular] + leucine [cytosol] + Na+ [extracellular] → glutamine [cytosol] + leucine [extracellular] + Na+ [cytosol]. transport of glutamine and leucine (cytosol to extracellular), encoded by SLC7A6 or SLC7A5. PMID 14770309, 14770310.
- glutamine [cytosol] + Na+ [extracellular] + proline [extracellular] → glutamine [extracellular] + Na+ [cytosol] + proline [cytosol]. transport of glutamine and proline (cytosol to extracellular), encoded by SLC7A6. PMID 14770309, 14770310.
- glutamine [extracellular] + Na+ [extracellular] + proline [cytosol] → glutamine [cytosol] + Na+ [cytosol] + proline [extracellular]. transport of glutamine and proline (cytosol to extracellular), encoded by SLC7A6 or SLC7A5. PMID 14770309, 14770310.